# Folate Biosynthesis (SMP0426314)

Organism: Eubacterium eligens ATCC 27750
Category: Metabolite Pathway / Metabolic
Propagated by homology from SMP0000925

## Summary
The biosynthesis of folic acid begins as a product of purine nucleotides de novo biosynthesis pathway. Purine nucleotides are involved in a reaction with water through a GTP cyclohydrolase 1 protein complex, resulting in a hydrogen ion, formic acid and 7,8-dihydroneopterin 3-triphosphate. The latter compound is dephosphorylated through a dihydroneopterin triphosphate pyrophosphohydrolase resulting in the release of a pyrophosphate, hydrogen ion and 7,8-dihydroneopterin 3-phosphate. The latter product reacts with water spontaneously resulting in the release of a phosphate and a 7,8 -dihydroneopterin. 7,8 -dihydroneopterin reacts with a dihydroneopterin aldolase, releasing a glycoaldehyde and 6-hydroxymethyl-7,9-dihydropterin. Continuing, 6-hydroxymethyl-7,9-dihydropterin is phosphorylated with a ATP-driven 6-hydroxymethyl-7,8-dihydropterin pyrophosphokinase resulting in a (2-amino-4-hydroxy-7,8-dihydropteridin-6-yl)methyl diphosphate. Chorismate is metabolized by reacting with L-glutamine through a 4-amino-4-deoxychorismate synthase resulting in L-glutamic acid and 4-amino-4-deoxychorismate. The latter product is then catalyzed via an aminodeoxychorismate lyase resulting in pyruvic acid, hydrogen ion and p-aminobenzoic acid. (2-amino-4-hydroxy-7,8-dihydropteridin-6-yl)methyl diphosphate and p-aminobenzoic acid react with the help of a dihydropteroate synthase resulting in pyrophosphate and 7,8-dihydropteroic acid. This compound then reacts with L-glutamic acid through an ATP driven bifunctional folylpolyglutamate synthease / dihydrofolate synthease resulting in a 7,8-dihydrofolate monoglutamate. 7,8-dihydrofolate monoglutamate is then reduced via a NADPH mediated dihydrofolate reductase resulting in a tetrahydrofate which will continue and become a metabolite of the folate pathway